PlantCoreMetabolism v2.0.0 (corihart/Thesis_code): cysteinebiosynthesisI
Organism: an organism or community that the file does not name
4 reactions.

- ACETYL-COA + L-Serine -> CO-A + O-Acetyl-L-serine in the cytoplasm. SERINE-O-ACETTRAN-RXN:Serine O-acetyltransferase (EC 2.3.1.30), no gene assigned.
- O-Acetyl-L-serine + 0.15 bHS + 0.85 H2S -> 0.15 H+ + L-Cysteine + Acetate in the cytoplasm. ACSERLY-RXN:Cysteine synthase (EC 2.5.1.47), no gene assigned.
- L-Serine + ACETYL-COA -> CO-A + O-Acetyl-L-serine in the plastid. SERINE-O-ACETTRAN-RXN:Serine O-acetyltransferase (EC 2.3.1.30), no gene assigned.
- H2S + O-Acetyl-L-serine -> Acetate + L-Cysteine in the plastid. ACSERLY-RXN:Cysteine synthase (EC 2.5.1.47), no gene assigned.